Vitamin A metabolism in Escherichia coli 101 1
Subsystem of AGORA2 Escherichia coli 101 1, a genome-scale metabolic model of Escherichia coli 101 1, version 2.01. It holds 4 reactions and 13 genes.

reaction | equation | compartment | EC | gene rule | PMID
Retinol Dehydrogenase (All-Trans) | NAD+ + All-trans-Retinol <=> H+ + NADH + All-trans-Retinal | cytosol | 1.1.1.1, 1.1.1.105 | EC1011_RS04715 or WP_000135343.1 or WP_001301151.1 or WP_001058802.1 or EC1011_RS07665 or EC1011_RS11835 or WP_000645220.1 or EC1011_RS14380 or EC1011_RS00975 | -
Retinol Isomerase (11-Cis) | All-trans-Retinol <=> 11-cis-retinol | cytosol | 5.2.1.7 | WP_001216325.1 | -
Long-Chain-Alcohol O-Fatty-Acyltransferase | Palmitoyl-CoA (n-C16:0CoA) + 11-cis-retinol <=> 11-Cis-Retinyl-Palmitate + CoA | cytosol | 2.3.1.75, 2.3.1.76, 2.3.1.135 | WP_000583007.1 or EC1011_RS03645 or WP_000086722.1 | -
Acyl-CoA:retinol O-acyltransferase | Acyl coenzyme A + All-trans-Retinol <=> Retinyl Ester + CoA + H+ | cytosol | - | EC1011_RS03645 or WP_000583007.1 or WP_000086722.1 | -